Xylene degradation - Achromobacter sp. HNDS-1
KEGG pathway achh00622
Organism: Achromobacter sp. HNDS-1 (Prokaryotes > Bacteria > Betaproteobacteria > Achromobacter)
Projected from a reference pathway through KEGG orthologs, so not all of it need apply to this organism.
Only part of this genome's gene assignments is listed here.
Class: Metabolism > Xenobiotics biodegradation and metabolism

Reactions
2-Hydroxy-5-methyl-cis,cis-muconic semialdehyde => 2-Hydroxy-5-methyl-cis,cis-muconate. 2-Hydroxy-5-methyl-cis,cis-muconic semialdehyde + NAD+ + H2O <=> 2-Hydroxy-5-methyl-cis,cis-muconate + NADH + H+ (R05353, EC 1.2.1.85). Catalysed by aminomuconate-semialdehyde/2-hydroxymuconate-6-semialdehyde dehydrogenase: ABFG95_10710.
